Biosynthesis of amino acids - Spinacia oleracea (spinach)
KEGG pathway soe01230
Organism: Spinacia oleracea (spinach) (Eukaryotes > Plants > Eudicots > Goosefoot family)
Projected from a reference pathway through KEGG orthologs, so not all of it need apply to this organism.
Only part of this genome's gene assignments is listed here.
Class: Pathway map

## Valine/isoleucine biosynthesis, pyruvate => valine / 2-oxobutanoate => isoleucine (module M00019, complete in this genome)
Step 1: Pyruvate => (S)-2-Acetolactate. (S)-2-Acetolactate + CO2 <=> 2 Pyruvate (R00226, EC 2.2.1.6). Catalysed by acetolactate synthase I/II/III large subunit: 110787281, 110802734; acetolactate synthase I/III small subunit: 110783389, 110788927.
Step 2: (S)-2-Acetolactate <=> 3-Hydroxy-3-methyl-2-oxobutanoic acid (R05071, EC 1.1.1.86). Catalysed by ketol-acid reductoisomerase: 110782657.
Step 3: 3-Hydroxy-3-methyl-2-oxobutanoic acid => (R)-2,3-Dihydroxy-3-methylbutanoate. (R)-2,3-Dihydroxy-3-methylbutanoate + NADP+ <=> 3-Hydroxy-3-methyl-2-oxobutanoic acid + NADPH + H+ (R04440, EC 1.1.1.86). Catalysed by ketol-acid reductoisomerase: 110782657.
* Alternative to steps 2-3: (S)-2-Acetolactate => (R)-2,3-Dihydroxy-3-methylbutanoate. (R)-2,3-Dihydroxy-3-methylbutanoate + NADP+ <=> (S)-2-Acetolactate + NADPH + H+ (R04439, EC 1.1.1.86). Catalysed by ketol-acid reductoisomerase: 110782657.
Step 4: (R)-2,3-Dihydroxy-3-methylbutanoate => 3-Methyl-2-oxobutanoic acid. (R)-2,3-Dihydroxy-3-methylbutanoate <=> 3-Methyl-2-oxobutanoic acid + H2O (R04441, EC 4.2.1.9). Catalysed by dihydroxy-acid dehydratase: 110788312, 110788698.
Step 5: 3-Methyl-2-oxobutanoic acid <=> L-Valine. L-Valine + 2-Oxoglutarate <=> 3-Methyl-2-oxobutanoic acid + L-Glutamate (R01214, EC 2.6.1.42). Catalysed by branched-chain amino acid aminotransferase: 110776294, 110797813, 110799474, 110799475, 110805614.
Step 6: New starting compound: 2-Oxobutanoate => (S)-2-Aceto-2-hydroxybutanoate. Pyruvate + 2-Oxobutanoate <=> (S)-2-Aceto-2-hydroxybutanoate + CO2 (R08648, EC 2.2.1.6). Catalysed by acetolactate synthase I/II/III large subunit: 110787281, 110802734; acetolactate synthase I/III small subunit: 110783389, 110788927.
Step 7: (S)-2-Aceto-2-hydroxybutanoate <=> (R)-3-Hydroxy-3-methyl-2-oxopentanoate (R05069, EC 1.1.1.86). Catalysed by ketol-acid reductoisomerase: 110782657.
Step 8: (R)-3-Hydroxy-3-methyl-2-oxopentanoate => (R)-2,3-Dihydroxy-3-methylpentanoate. (R)-2,3-Dihydroxy-3-methylpentanoate + NADP+ <=> (R)-3-Hydroxy-3-methyl-2-oxopentanoate + NADPH + H+ (R05068, EC 1.1.1.86). Catalysed by ketol-acid reductoisomerase: 110782657.
Step 9: (R)-2,3-Dihydroxy-3-methylpentanoate => (S)-3-Methyl-2-oxopentanoic acid. (R)-2,3-Dihydroxy-3-methylpentanoate <=> (S)-3-Methyl-2-oxopentanoic acid + H2O (R05070, EC 4.2.1.9). Catalysed by dihydroxy-acid dehydratase: 110788312, 110788698.
Step 10: (S)-3-Methyl-2-oxopentanoic acid <=> L-Isoleucine. L-Isoleucine + 2-Oxoglutarate <=> (S)-3-Methyl-2-oxopentanoic acid + L-Glutamate (R02199, EC 2.6.1.42). Catalysed by branched-chain amino acid aminotransferase: 110776294, 110797813, 110799474, 110799475, 110805614.

## Lysine biosynthesis, DAP aminotransferase pathway, aspartate => lysine (module M00527, complete in this genome)
Step 1: L-Aspartate => 4-Phospho-L-aspartate. ATP + L-Aspartate <=> ADP + 4-Phospho-L-aspartate (R00480, EC 2.7.2.4). Catalysed by aspartate kinase: 110785762; bifunctional aspartokinase / homoserine dehydrogenase 1: 110797740.
Step 2: 4-Phospho-L-aspartate => L-Aspartate 4-semialdehyde. L-Aspartate 4-semialdehyde + Orthophosphate + NADP+ <=> 4-Phospho-L-aspartate + NADPH + H+ (R02291, EC 1.2.1.11). Catalysed by aspartate-semialdehyde dehydrogenase: 110785304.
Step 3: L-Aspartate 4-semialdehyde => (2S,4S)-4-Hydroxy-2,3,4,5-tetrahydrodipicolinate. L-Aspartate 4-semialdehyde + Pyruvate <=> (2S,4S)-4-Hydroxy-2,3,4,5-tetrahydrodipicolinate + H2O (R10147, EC 4.3.3.7). Catalysed by 4-hydroxy-tetrahydrodipicolinate synthase: 110779570.
Step 4: (2S,4S)-4-Hydroxy-2,3,4,5-tetrahydrodipicolinate => 2,3,4,5-Tetrahydrodipicolinate. 2,3,4,5-Tetrahydrodipicolinate + NAD+ + H2O <=> (2S,4S)-4-Hydroxy-2,3,4,5-tetrahydrodipicolinate + NADH + H+ (R04198, EC 1.17.1.8). Catalysed by 4-hydroxy-tetrahydrodipicolinate reductase: 110782928. Alternatively: 2,3,4,5-Tetrahydrodipicolinate + NADP+ + H2O <=> (2S,4S)-4-Hydroxy-2,3,4,5-tetrahydrodipicolinate + NADPH + H+ (R04199, EC 1.17.1.8). Catalysed by 4-hydroxy-tetrahydrodipicolinate reductase: 110782928.
Step 5: 2,3,4,5-Tetrahydrodipicolinate => LL-2,6-Diaminoheptanedioate. LL-2,6-Diaminoheptanedioate + 2-Oxoglutarate <=> 2,3,4,5-Tetrahydrodipicolinate + L-Glutamate + H2O (R07613, EC 2.6.1.83). Catalysed by LL-diaminopimelate aminotransferase: 110776263, 110788119, 110805436.
Step 6: LL-2,6-Diaminoheptanedioate <=> meso-2,6-Diaminoheptanedioate (R02735, EC 5.1.1.7). Catalysed by diaminopimelate epimerase: 110797400.
Step 7: meso-2,6-Diaminoheptanedioate => L-Lysine. meso-2,6-Diaminoheptanedioate <=> L-Lysine + CO2 (R00451, EC 4.1.1.20). Catalysed by diaminopimelate decarboxylase: 110803060.

## Histidine biosynthesis, PRPP => histidine (module M00026, complete in this genome)
Step 1: 5-Phospho-alpha-D-ribose 1-diphosphate => 1-(5-Phospho-D-ribosyl)-ATP. 1-(5-Phospho-D-ribosyl)-ATP + Diphosphate <=> ATP + 5-Phospho-alpha-D-ribose 1-diphosphate (R01071, EC 2.4.2.17). Catalysed by ATP phosphoribosyltransferase: 110783843.
Step 2: 1-(5-Phospho-D-ribosyl)-ATP => Phosphoribosyl-AMP. 1-(5-Phospho-D-ribosyl)-ATP + H2O <=> Phosphoribosyl-AMP + Diphosphate (R04035, EC 3.6.1.31). Catalysed by phosphoribosyl-AMP cyclohydrolase / phosphoribosyl-ATP pyrophosphohydrolase: 110799543.
Step 3: Phosphoribosyl-AMP => 5-(5-Phospho-D-ribosylaminoformimino)-1-(5-phosphoribosyl)-imidazole-4-carboxamide. Phosphoribosyl-AMP + H2O <=> 5-(5-Phospho-D-ribosylaminoformimino)-1-(5-phosphoribosyl)-imidazole-4-carboxamide (R04037, EC 3.5.4.19). Catalysed by phosphoribosyl-AMP cyclohydrolase / phosphoribosyl-ATP pyrophosphohydrolase: 110799543.
Step 4: 5-(5-Phospho-D-ribosylaminoformimino)-1-(5-phosphoribosyl)-imidazole-4-carboxamide <=> N-(5'-Phospho-D-1'-ribulosylformimino)-5-amino-1-(5''-phospho-D-ribosyl)-4-imidazolecarboxamide (R04640, EC 5.3.1.16). Catalysed by phosphoribosylformimino-5-aminoimidazole carboxamide ribotide isomerase: 110795820.
Step 5: N-(5'-Phospho-D-1'-ribulosylformimino)-5-amino-1-(5''-phospho-D-ribosyl)-4-imidazolecarboxamide => D-erythro-1-(Imidazol-4-yl)glycerol 3-phosphate. N-(5'-Phospho-D-1'-ribulosylformimino)-5-amino-1-(5''-phospho-D-ribosyl)-4-imidazolecarboxamide + L-Glutamine <=> D-erythro-1-(Imidazol-4-yl)glycerol 3-phosphate + 1-(5'-Phosphoribosyl)-5-amino-4-imidazolecarboxamide + L-Glutamate (R04558, EC 4.3.2.10). Catalysed by imidazole glycerol-phosphate synthase: 110786904, 110788079.
Step 6: D-erythro-1-(Imidazol-4-yl)glycerol 3-phosphate => 3-(Imidazol-4-yl)-2-oxopropyl phosphate. D-erythro-1-(Imidazol-4-yl)glycerol 3-phosphate <=> 3-(Imidazol-4-yl)-2-oxopropyl phosphate + H2O (R03457, EC 4.2.1.19). Catalysed by imidazoleglycerol-phosphate dehydratase: 110796929, 110801676.
Step 7: 3-(Imidazol-4-yl)-2-oxopropyl phosphate => L-Histidinol phosphate. L-Histidinol phosphate + 2-Oxoglutarate <=> 3-(Imidazol-4-yl)-2-oxopropyl phosphate + L-Glutamate (R03243, EC 2.6.1.9). Catalysed by histidinol-phosphate aminotransferase: 110789957.
Step 8: L-Histidinol phosphate => L-Histidinol. L-Histidinol phosphate + H2O <=> L-Histidinol + Orthophosphate (R03013, EC 3.1.3.15). Catalysed by inositol-phosphate phosphatase / L-galactose 1-phosphate phosphatase / histidinol-phosphatase: 110792578.
Step 9: L-Histidinol => L-Histidinal. L-Histidinol + NAD+ <=> L-Histidinal + NADH + H+ (R03012, EC 1.1.1.23). Catalysed by histidinol dehydrogenase: 110802091.
Step 10: L-Histidinal => L-Histidine. L-Histidinal + H2O + NAD+ <=> L-Histidine + NADH + H+ (R01163, EC 1.1.1.23). Catalysed by histidinol dehydrogenase: 110802091.

## Shikimate pathway, phosphoenolpyruvate + erythrose-4P => chorismate (module M00022, complete in this genome)
Step 1: Phosphoenolpyruvate + D-Erythrose 4-phosphate => 2-Dehydro-3-deoxy-D-arabino-heptonate 7-phosphate. Phosphoenolpyruvate + D-Erythrose 4-phosphate + H2O <=> 2-Dehydro-3-deoxy-D-arabino-heptonate 7-phosphate + Orthophosphate (R01826, EC 2.5.1.54). Catalysed by 3-deoxy-7-phosphoheptulonate synthase: 110802503, 110805446.
Step 2: 2-Dehydro-3-deoxy-D-arabino-heptonate 7-phosphate => 3-Dehydroquinate. 2-Dehydro-3-deoxy-D-arabino-heptonate 7-phosphate <=> 3-Dehydroquinate + Orthophosphate (R03083, EC 4.2.3.4). Catalysed by 3-dehydroquinate synthase: 110777640, 110790981.
Step 3: 3-Dehydroquinate => 3-Dehydroshikimate. 3-Dehydroquinate <=> 3-Dehydroshikimate + H2O (R03084, EC 4.2.1.10). Catalysed by 3-dehydroquinate dehydratase / shikimate dehydrogenase: 110790994.
Step 4: 3-Dehydroshikimate => Shikimate. Shikimate + NADP+ <=> 3-Dehydroshikimate + NADPH + H+ (R02413, EC 1.1.1.25). Catalysed by 3-dehydroquinate dehydratase / shikimate dehydrogenase: 110790994.
Step 5: Shikimate => Shikimate 3-phosphate. ATP + Shikimate <=> ADP + Shikimate 3-phosphate (R02412, EC 2.7.1.71). Catalysed by shikimate kinase: 110787250, 110791544.
Step 6: Shikimate 3-phosphate => 5-O-(1-Carboxyvinyl)-3-phosphoshikimate. Phosphoenolpyruvate + Shikimate 3-phosphate <=> Orthophosphate + 5-O-(1-Carboxyvinyl)-3-phosphoshikimate (R03460, EC 2.5.1.19). Catalysed by 3-phosphoshikimate 1-carboxyvinyltransferase: 110803111.
Step 7: 5-O-(1-Carboxyvinyl)-3-phosphoshikimate => Chorismate. 5-O-(1-Carboxyvinyl)-3-phosphoshikimate <=> Chorismate + Orthophosphate (R01714, EC 4.2.3.5). Catalysed by chorismate synthase: 110801949.

## Methionine biosynthesis, aspartate => homoserine => methionine (module M00017, complete in this genome)
Step 1: L-Aspartate => 4-Phospho-L-aspartate. Reaction R00480 (110785762, 110797740), as in step 1 of module M00527.
Step 2: 4-Phospho-L-aspartate => L-Aspartate 4-semialdehyde. Reaction R02291 (110785304), as in step 2 of module M00527.
Step 3: L-Aspartate 4-semialdehyde => L-Homoserine. L-Homoserine + NAD+ <=> L-Aspartate 4-semialdehyde + NADH + H+ (R01773, EC 1.1.1.3). Catalysed by bifunctional aspartokinase / homoserine dehydrogenase 1: 110797740. Alternatively: L-Homoserine + NADP+ <=> L-Aspartate 4-semialdehyde + NADPH + H+ (R01775, EC 1.1.1.3). Catalysed by bifunctional aspartokinase / homoserine dehydrogenase 1: 110797740.
Step 4: L-Homoserine => O-Succinyl-L-homoserine. Reaction R01777.
Step 5: O-Succinyl-L-homoserine => L-Cystathionine. Reaction R03260.
Step 6: From the product of step 3: L-Homoserine => O-Phospho-L-homoserine. ATP + L-Homoserine <=> ADP + O-Phospho-L-homoserine (R01771, EC 2.7.1.39). Catalysed by homoserine kinase: 110786650.
Step 7: O-Phospho-L-homoserine => L-Cystathionine. O-Phospho-L-homoserine + L-Cysteine <=> L-Cystathionine + Orthophosphate (R13363, EC 2.5.1.160). Catalysed by plant cystathionine gamma-synthase: 110795484.
Step 8: L-Cystathionine => L-Homocysteine. L-Cystathionine + H2O <=> L-Homocysteine + Ammonia + Pyruvate (R01286, EC 4.4.1.13). Catalysed by cysteine-S-conjugate beta-lyase: 110793797.
Step 9: L-Homocysteine => L-Methionine. 5-Methyltetrahydropteroyltri-L-glutamate + L-Homocysteine <=> Tetrahydropteroyltri-L-glutamate + L-Methionine (R04405, EC 2.1.1.14). Catalysed by 5-methyltetrahydropteroyltriglutamate--homocysteine methyltransferase: 110776645, 110785336.

## Tryptophan biosynthesis, chorismate => tryptophan (module M00023, complete in this genome)
Step 1: Chorismate => Anthranilate. Chorismate + Ammonia <=> Anthranilate + Pyruvate + H2O (R00985, EC 4.1.3.27). Catalysed by anthranilate synthase component I: 110803048, 110803056; anthranilate synthase component II: 110777602. Alternatively: Chorismate + L-Glutamine <=> Anthranilate + Pyruvate + L-Glutamate (R00986, EC 4.1.3.27). Catalysed by anthranilate synthase component I: 110803048, 110803056; anthranilate synthase component II: 110777602.
Step 2: Anthranilate => N-(5-Phospho-D-ribosyl)anthranilate. N-(5-Phospho-D-ribosyl)anthranilate + Diphosphate <=> Anthranilate + 5-Phospho-alpha-D-ribose 1-diphosphate (R01073, EC 2.4.2.18). Catalysed by anthranilate phosphoribosyltransferase: 110797038.
Step 3: N-(5-Phospho-D-ribosyl)anthranilate <=> 1-(2-Carboxyphenylamino)-1-deoxy-D-ribulose 5-phosphate (R03509, EC 5.3.1.24). Catalysed by phosphoribosylanthranilate isomerase: 110782910, 110801675.
Step 4: 1-(2-Carboxyphenylamino)-1-deoxy-D-ribulose 5-phosphate => Indoleglycerol phosphate. 1-(2-Carboxyphenylamino)-1-deoxy-D-ribulose 5-phosphate <=> Indoleglycerol phosphate + CO2 + H2O (R03508, EC 4.1.1.48). Catalysed by indole-3-glycerol phosphate synthase: 110786865, 110787463.
Step 5: Indoleglycerol phosphate => L-Tryptophan. L-Serine + Indoleglycerol phosphate <=> L-Tryptophan + D-Glyceraldehyde 3-phosphate + H2O (R02722, EC 4.2.1.20). Catalysed by tryptophan synthase alpha chain: 110783734; tryptophan synthase beta chain: 110793246, 110801923; tryptophan synthase beta chain: 110786842.

## Ornithine biosynthesis, glutamate => ornithine (module M00028, complete in this genome)
Step 1: L-Glutamate => N-Acetyl-L-glutamate. Acetyl-CoA + L-Glutamate <=> CoA + N-Acetyl-L-glutamate (R00259, EC 2.3.1.1). Catalysed by glutamate N-acetyltransferase / amino-acid N-acetyltransferase: 110792326; amino-acid N-acetyltransferase: 110800819.
Step 2: N-Acetyl-L-glutamate => N-Acetyl-L-glutamate 5-phosphate. ATP + N-Acetyl-L-glutamate <=> ADP + N-Acetyl-L-glutamate 5-phosphate (R02649, EC 2.7.2.8). Catalysed by acetylglutamate kinase: 110789262, 110790425.
Step 3: N-Acetyl-L-glutamate 5-phosphate => N-Acetyl-L-glutamate 5-semialdehyde. N-Acetyl-L-glutamate 5-semialdehyde + Orthophosphate + NADP+ <=> N-Acetyl-L-glutamate 5-phosphate + NADPH + H+ (R03443, EC 1.2.1.38). Catalysed by N-acetyl-gamma-glutamyl-phosphate reductase: 110781885.
Step 4: N-Acetyl-L-glutamate 5-semialdehyde => N-Acetylornithine. N-Acetylornithine + 2-Oxoglutarate <=> N-Acetyl-L-glutamate 5-semialdehyde + L-Glutamate (R02283, EC 2.6.1.11). Catalysed by acetylornithine aminotransferase: 110789871.
Step 5: N-Acetylornithine => L-Ornithine. N-Acetylornithine + H2O <=> Acetate + L-Ornithine (R00669, EC 3.5.1.14, 3.5.1.16). Catalysed by acetylornithine deacetylase: 110792144; aminoacylase: 110786634, 110786638, 110786639, 110795036. Alternatively: N-Acetylornithine + L-Glutamate <=> L-Ornithine + N-Acetyl-L-glutamate (R02282, EC 2.3.1.35). Catalysed by glutamate N-acetyltransferase / amino-acid N-acetyltransferase: 110792326.

## Glycolysis, core module involving three-carbon compounds (module M00002, complete in this genome)
Step 1: Glycerone phosphate <=> D-Glyceraldehyde 3-phosphate. D-Glyceraldehyde 3-phosphate <=> Glycerone phosphate (R01015, EC 5.3.1.1). Catalysed by triosephosphate isomerase (TIM): 110776032, 110786512, 110794829.
Step 2: D-Glyceraldehyde 3-phosphate <=> 3-Phospho-D-glyceroyl phosphate. D-Glyceraldehyde 3-phosphate + Orthophosphate + NAD+ <=> 3-Phospho-D-glyceroyl phosphate + NADH + H+ (R01061, EC 1.2.1.12). Catalysed by glyceraldehyde 3-phosphate dehydrogenase (phosphorylating): 110793804, 110793898, 110803273.
Step 3: 3-Phospho-D-glyceroyl phosphate <=> 3-Phospho-D-glycerate. ATP + 3-Phospho-D-glycerate <=> ADP + 3-Phospho-D-glyceroyl phosphate (R01512, EC 2.7.2.3). Catalysed by phosphoglycerate kinase: 110802147, 110804414, 110804423.
Step 4: 3-Phospho-D-glycerate <=> 2-Phospho-D-glycerate. 2-Phospho-D-glycerate <=> 3-Phospho-D-glycerate (R01518, EC 5.4.2.11, 5.4.2.12). Catalysed by 2,3-bisphosphoglycerate-dependent phosphoglycerate mutase: 110796156; 2,3-bisphosphoglycerate-independent phosphoglycerate mutase: 110783740, 110804669; 2,3-bisphosphoglycerate-dependent phosphoglycerate mutase: 110799832, 110799834.
Step 5: 2-Phospho-D-glycerate <=> Phosphoenolpyruvate. 2-Phospho-D-glycerate <=> Phosphoenolpyruvate + H2O (R00658, EC 4.2.1.11). Catalysed by enolase 1/2/3: 110778560, 110794638, 110796472.
Step 6: Phosphoenolpyruvate => Pyruvate. ATP + Pyruvate <=> ADP + Phosphoenolpyruvate (R00200, EC 2.7.1.40). Catalysed by pyruvate kinase: 110779762, 110782121, 110783680, 110784144, 110788809, 110792232, 110793796, 110804268.

## Pentose phosphate pathway, non-oxidative phase, fructose-6P => ribose-5P (module M00007, complete in this genome)
Step 1: D-Fructose 6-phosphate + D-Glyceraldehyde 3-phosphate <=> D-Erythrose 4-phosphate + D-Xylulose 5-phosphate (R01067, EC 2.2.1.1). Catalysed by transketolase: 110782409, 110803155.
Step 2: D-Erythrose 4-phosphate + D-Fructose 6-phosphate <=> Sedoheptulose 7-phosphate + D-Glyceraldehyde 3-phosphate. Sedoheptulose 7-phosphate + D-Glyceraldehyde 3-phosphate <=> D-Erythrose 4-phosphate + D-Fructose 6-phosphate (R08575, EC 2.2.1.2). Catalysed by transaldolase: 110785777, 110795238.
Step 3: Sedoheptulose 7-phosphate + D-Glyceraldehyde 3-phosphate <=> D-Ribose 5-phosphate + D-Xylulose 5-phosphate (R01641, EC 2.2.1.1). Catalysed by transketolase: 110782409, 110803155.
Step 4: D-Xylulose 5-phosphate <=> D-Ribulose 5-phosphate. D-Ribulose 5-phosphate <=> D-Xylulose 5-phosphate (R01529, EC 5.1.3.1). Catalysed by ribulose-phosphate 3-epimerase: 110796619, 110799621.
Step 5: D-Ribulose 5-phosphate <=> D-Ribose 5-phosphate. D-Ribose 5-phosphate <=> D-Ribulose 5-phosphate (R01056, EC 5.3.1.6). Catalysed by ribose 5-phosphate isomerase A: 110778183, 110796513.

## Citrate cycle, first carbon oxidation, oxaloacetate => 2-oxoglutarate (module M00010, complete in this genome)
Step 1: Oxaloacetate + Acetyl-CoA => Citrate. Citrate + CoA <=> Acetyl-CoA + H2O + Oxaloacetate (R00351, EC 2.3.3.1). Catalysed by citrate synthase: 110783289, 110783722, 110798295.
Step 2: Citrate => Isocitrate. Citrate <=> cis-Aconitate + H2O (R01325, EC 4.2.1.3). Catalysed by aconitate hydratase: 110778582. Then: Isocitrate <=> cis-Aconitate + H2O (R01900, EC 4.2.1.3). Catalysed by aconitate hydratase: 110778582. Alternatively: Citrate <=> Isocitrate (R01324, EC 4.2.1.3). Catalysed by aconitate hydratase: 110778582.
Step 3: Isocitrate => 2-Oxoglutarate. Isocitrate + NADP+ <=> Oxalosuccinate + NADPH + H+ (R01899, EC 1.1.1.42). Catalysed by isocitrate dehydrogenase: 110782339, 110786727, 110801972. Then: Oxalosuccinate <=> 2-Oxoglutarate + CO2 (R00268, EC 1.1.1.42). Catalysed by isocitrate dehydrogenase: 110782339, 110786727, 110801972. Alternatively: Isocitrate + NADP+ <=> 2-Oxoglutarate + CO2 + NADPH + H+ (R00267, EC 1.1.1.42). Catalysed by isocitrate dehydrogenase: 110782339, 110786727, 110801972. Alternatively: Isocitrate + NAD+ <=> 2-Oxoglutarate + CO2 + NADH + H+ (R00709, EC 1.1.1.41). Catalysed by isocitrate dehydrogenase (NAD+): 110789597, 110796048, 110805959.

## Phenylalanine biosynthesis, chorismate => arogenate => phenylalanine (module M00910, complete in this genome)
Step 1: Chorismate <=> Prephenate (R01715, EC 5.4.99.5). Catalysed by chorismate mutase: 110788537, 110803336.
Step 2: Prephenate => L-Arogenate. Oxaloacetate + L-Arogenate <=> L-Aspartate + Prephenate (R01731, EC 2.6.1.78). Catalysed by bifunctional aspartate aminotransferase and glutamate/aspartate-prephenate aminotransferase: 110797171. Alternatively: L-Arogenate + 2-Oxoglutarate <=> Prephenate + L-Glutamate (R07276, EC 2.6.1.79). Catalysed by bifunctional aspartate aminotransferase and glutamate/aspartate-prephenate aminotransferase: 110797171.
Step 3: L-Arogenate => L-Phenylalanine. L-Arogenate <=> L-Phenylalanine + H2O + CO2 (R00691, EC 4.2.1.51, 4.2.1.91). Catalysed by arogenate/prephenate dehydratase: 110778156, 110790170, 110790241.

## Serine biosynthesis, glycerate-3P => serine (module M00020, complete in this genome)
Step 1: 3-Phospho-D-glycerate <=> 3-Phosphonooxypyruvate. 3-Phospho-D-glycerate + NAD+ <=> 3-Phosphonooxypyruvate + NADH + H+ (R01513, EC 1.1.1.95). Catalysed by D-3-phosphoglycerate dehydrogenase / 2-oxoglutarate reductase: 110779662, 110799441.
Step 2: 3-Phosphonooxypyruvate <=> O-Phospho-L-serine. O-Phospho-L-serine + 2-Oxoglutarate <=> 3-Phosphonooxypyruvate + L-Glutamate (R04173, EC 2.6.1.52). Catalysed by phosphoserine aminotransferase: PSA (110788367).
Step 3: O-Phospho-L-serine => L-Serine. O-Phospho-L-serine + H2O <=> L-Serine + Orthophosphate (R00582, EC 3.1.3.3). Catalysed by phosphoserine phosphatase: 110795639.

## Proline biosynthesis, glutamate => proline (module M00015, complete in this genome)
Step 1: L-Glutamate => L-Glutamyl 5-phosphate. ATP + L-Glutamate <=> ADP + L-Glutamyl 5-phosphate (R00239, EC 2.7.2.11). Catalysed by delta-1-pyrroline-5-carboxylate synthetase: 110785480.
Step 2: L-Glutamyl 5-phosphate => L-Glutamate 5-semialdehyde. L-Glutamate 5-semialdehyde + Orthophosphate + NADP+ <=> L-Glutamyl 5-phosphate + NADPH + H+ (R03313, EC 1.2.1.41). Catalysed by delta-1-pyrroline-5-carboxylate synthetase: 110785480.
Step 3: L-Glutamate 5-semialdehyde => (S)-1-Pyrroline-5-carboxylate. L-Glutamate 5-semialdehyde <=> (S)-1-Pyrroline-5-carboxylate + H2O (R03314). Non-enzymatic.
Step 4: (S)-1-Pyrroline-5-carboxylate => L-Proline. L-Proline + NADP+ <=> (S)-1-Pyrroline-5-carboxylate + NADPH + H+ (R01251, EC 1.5.1.2). Catalysed by pyrroline-5-carboxylate reductase: 110778505.

## Arginine biosynthesis, ornithine => arginine (module M00844, complete in this genome)
Step 1: Carbamoyl phosphate + L-Ornithine => L-Citrulline. Carbamoyl phosphate + L-Ornithine <=> Orthophosphate + L-Citrulline (R01398, EC 2.1.3.3). Catalysed by ornithine carbamoyltransferase: 110789105.
Step 2: L-Citrulline + L-Aspartate => N-(L-Arginino)succinate. ATP + L-Citrulline + L-Aspartate <=> AMP + Diphosphate + N-(L-Arginino)succinate (R01954, EC 6.3.4.5). Catalysed by argininosuccinate synthase: 110780527, 110787445.
Step 3: N-(L-Arginino)succinate => L-Arginine + Fumarate. N-(L-Arginino)succinate <=> Fumarate + L-Arginine (R01086, EC 4.3.2.1). Catalysed by argininosuccinate lyase: 110796517.

## Cysteine biosynthesis, serine => cysteine (module M00021, complete in this genome)
Step 1: L-Serine => O-Acetyl-L-serine. L-Serine + Acetyl-CoA <=> O-Acetyl-L-serine + CoA (R00586, EC 2.3.1.30). Catalysed by serine O-acetyltransferase: 110780023, 110782689.
Step 2: O-Acetyl-L-serine + Hydrogen sulfide => L-Cysteine. O-Acetyl-L-serine + Hydrogen sulfide <=> L-Cysteine + Acetate (R00897, EC 2.5.1.47). Catalysed by cysteine synthase: 110782735, 110785398, 110788511, 110788527; L-3-cyanoalanine synthase/ cysteine synthase: 110789773.

## Phenylalanine biosynthesis, chorismate => phenylpyruvate => phenylalanine (module M00024, partly present)
Step 1: Chorismate => Prephenate. Reaction R01715 (110788537, 110803336), as in step 1 of module M00910.
Step 2: Prephenate => Phenylpyruvate. Prephenate <=> Phenylpyruvate + H2O + CO2 (R01373, EC 4.2.1.51, 4.2.1.91). Catalysed by arogenate/prephenate dehydratase: 110778156, 110790170, 110790241.
Step 3: Phenylpyruvate => L-Phenylalanine. L-Phenylalanine + 2-Oxoglutarate <=> Phenylpyruvate + L-Glutamate (R00694, EC 2.6.1.1, 2.6.1.9). Catalysed by aspartate aminotransferase, chloroplastic: 110798395; histidinol-phosphate aminotransferase: 110789957; aspartate aminotransferase, cytoplasmic: 110775134, 110801266; aspartate aminotransferase, mitochondrial: 110783747; bifunctional aspartate aminotransferase and glutamate/aspartate-prephenate aminotransferase: 110797171.

## Isoleucine biosynthesis, pyruvate => 2-oxobutanoate (module M00535, partly present)
Step 1: Pyruvate => (R)-2-Methylmalate. Reaction R07399.
Step 2: (R)-2-Methylmalate => 2-Methylmaleate. (R)-2-Methylmalate <=> 2-Methylmaleate + H2O (R03896, EC 4.2.1.35). Catalysed by 3-isopropylmalate/(R)-2-methylmalate dehydratase large subunit: 110782681, 110794276; 3-isopropylmalate/(R)-2-methylmalate dehydratase small subunit: 110794763, 110795714.
Step 3: 2-Methylmaleate => D-erythro-3-Methylmalate. 2-Methylmaleate + H2O <=> D-erythro-3-Methylmalate (R03898, EC 4.2.1.35). Catalysed by 3-isopropylmalate/(R)-2-methylmalate dehydratase large subunit: 110782681, 110794276; 3-isopropylmalate/(R)-2-methylmalate dehydratase small subunit: 110794763, 110795714.
Step 4: D-erythro-3-Methylmalate => 2-Oxobutanoate. 2-Oxobutanoate + CO2 + NADH + H+ <=> D-erythro-3-Methylmalate + NAD+ (R00994, EC 1.1.1.85). Catalysed by 3-isopropylmalate dehydrogenase: 110784257.

## Further reactions
* N-Acetyl-L-citrulline => L-Citrulline. N-Acetyl-L-citrulline + H2O <=> Acetate + L-Citrulline (R09107, EC 3.5.1.16). Catalysed by acetylornithine deacetylase: 110792144.
* L-Threonine => 2-Oxobutanoate. L-Threonine <=> 2-Oxobutanoate + Ammonia (R00996, EC 4.3.1.19). Catalysed by threonine dehydratase: 110797153.
* L-Methionine => S-Adenosyl-L-methionine. Orthophosphate + Diphosphate + S-Adenosyl-L-methionine <=> ATP + L-Methionine + H2O (R00177, EC 2.5.1.6). Catalysed by S-adenosylmethionine synthetase: 110776268, 110797259.
* L-Arginine => L-Ornithine + Urea. L-Arginine + H2O <=> L-Ornithine + Urea (R00551, EC 3.5.3.1). Catalysed by arginase: 110803110, 110803112.
* O-Phospho-L-homoserine => L-Threonine. O-Phospho-L-homoserine + H2O <=> L-Threonine + Orthophosphate (R01466, EC 4.2.3.1). Catalysed by threonine synthase: 110776734.
* D-Fructose 6-phosphate <=> D-Fructose 1,6-bisphosphate. ATP + D-Fructose 6-phosphate <=> ADP + D-Fructose 1,6-bisphosphate (R00756, EC 2.7.1.11). Catalysed by 6-phosphofructokinase 1: 110774875, 110775735, 110781856, 110787419, 110803309.
* D-Fructose 1,6-bisphosphate <=> D-Glyceraldehyde 3-phosphate. D-Fructose 1,6-bisphosphate <=> Glycerone phosphate + D-Glyceraldehyde 3-phosphate (R01068, EC 4.1.2.13). Catalysed by fructose-bisphosphate aldolase, class I: 110778464, 110782089, 110786983, 110789721, 110792711, 110798352.
* 3-(4-Hydroxyphenyl)pyruvate => L-Tyrosine. L-Tyrosine + 2-Oxoglutarate <=> 3-(4-Hydroxyphenyl)pyruvate + L-Glutamate (R00734, EC 2.6.1.1, 2.6.1.9). Catalysed by aspartate aminotransferase, chloroplastic: 110798395; histidinol-phosphate aminotransferase: 110789957; aspartate aminotransferase, cytoplasmic: 110775134, 110801266; aspartate aminotransferase, mitochondrial: 110783747; bifunctional aspartate aminotransferase and glutamate/aspartate-prephenate aminotransferase: 110797171.
* L-Arogenate => L-Tyrosine. L-Arogenate + NADP+ <=> L-Tyrosine + CO2 + NADPH + H+ (R00733, EC 1.3.1.78). Catalysed by arogenate dehydrogenase (NADP+), plant: 110789416, 110789423.
* D-Ribose 5-phosphate => 5-Phospho-alpha-D-ribose 1-diphosphate. ATP + D-Ribose 5-phosphate <=> AMP + 5-Phospho-alpha-D-ribose 1-diphosphate (R01049, EC 2.7.6.1). Catalysed by ribose-phosphate pyrophosphokinase: 110792433, 110793298.
* 3-Methyl-2-oxobutanoic acid => alpha-Isopropylmalate. alpha-Isopropylmalate + CoA <=> Acetyl-CoA + 3-Methyl-2-oxobutanoic acid + H2O (R01213, EC 2.3.3.13). Catalysed by 2-isopropylmalate synthase: 110779562.
* alpha-Isopropylmalate => (2R,3S)-3-Isopropylmalate. (2R,3S)-3-Isopropylmalate <=> alpha-Isopropylmalate (R10170, EC 4.2.1.33). Catalysed by 3-isopropylmalate/(R)-2-methylmalate dehydratase large subunit: 110782681, 110794276; 3-isopropylmalate/(R)-2-methylmalate dehydratase small subunit: 110794763, 110795714.
* (2R,3S)-3-Isopropylmalate => 4-Methyl-2-oxopentanoate. (2R,3S)-3-Isopropylmalate + NAD+ <=> 4-Methyl-2-oxopentanoate + CO2 + NADH + H+ (R10052, EC 1.1.1.85). Catalysed by 3-isopropylmalate dehydrogenase: 110784257.
* L-Aspartate <=> Oxaloacetate. L-Aspartate + 2-Oxoglutarate <=> Oxaloacetate + L-Glutamate (R00355, EC 2.6.1.1). Catalysed by aspartate aminotransferase, chloroplastic: 110798395; aspartate aminotransferase, cytoplasmic: 110775134, 110801266; aspartate aminotransferase, mitochondrial: 110783747.
* L-Aspartate => L-Asparagine. ATP + L-Aspartate + L-Glutamine + H2O <=> AMP + Diphosphate + L-Asparagine + L-Glutamate (R00578, EC 6.3.5.4). Catalysed by asparagine synthase (glutamine-hydrolysing): 110791054, 110794522.
* L-Glutamate => L-Glutamine. ATP + L-Glutamate + Ammonia <=> ADP + Orthophosphate + L-Glutamine (R00253, EC 6.3.1.2). Catalysed by glutamine synthetase: 110786145, 110788810, 110794296.
* L-Threonine <=> Glycine. L-Threonine <=> Glycine + Acetaldehyde (R00751, EC 4.1.2.48). Catalysed by threonine aldolase: 110798492.
* Glycine <=> L-Serine. 5,10-Methylenetetrahydrofolate + Glycine + H2O <=> Tetrahydrofolate + L-Serine (R00945, EC 2.1.2.1). Catalysed by glycine hydroxymethyltransferase: 110789254, 110791035, 110796500, 110798990, 110799021.
* L-Serine => Pyruvate. L-Serine <=> Pyruvate + Ammonia (R00220, EC 4.3.1.19). Catalysed by threonine dehydratase: 110797153.
* 2-Oxoglutarate <=> L-Glutamate. L-Alanine + 2-Oxoglutarate <=> Pyruvate + L-Glutamate (R00258, EC 2.6.1.2). Catalysed by alanine transaminase: 110787200; glutamate--glyoxylate aminotransferase: 110799230.
* (S)-1-Pyrroline-5-carboxylate => L-Proline. L-Proline + NAD+ <=> (S)-1-Pyrroline-5-carboxylate + NADH + H+ (R01248, EC 1.5.1.2). Catalysed by pyrroline-5-carboxylate reductase: 110778505.
* O-Phospho-L-serine => L-Cysteine. O-Phospho-L-serine + Hydrogen sulfide <=> L-Cysteine + Orthophosphate (R07274, EC 2.5.1.47). Catalysed by cysteine synthase: 110782735, 110785398, 110788511, 110788527.
* O-Acetyl-L-serine => S-Sulfo-L-cysteine. O-Acetyl-L-serine + Thiosulfate <=> S-Sulfo-L-cysteine + Acetate (R03132, EC 2.5.1.144). Catalysed by S-sulfo-L-cysteine synthase (O-acetyl-L-serine-dependent): 110797635.
* L-Histidinol => L-Histidine. L-Histidinol + 2 NAD+ + H2O <=> L-Histidine + 2 NADH + 2 H+ (R01158, EC 1.1.1.23). Catalysed by histidinol dehydrogenase: 110802091.
* L-Leucine <=> 4-Methyl-2-oxopentanoate. L-Leucine + 2-Oxoglutarate <=> 4-Methyl-2-oxopentanoate + L-Glutamate (R01090, EC 2.6.1.42). Catalysed by branched-chain amino acid aminotransferase: 110776294, 110797813, 110799474, 110799475, 110805614.

## Other genes on the map
* 110783090: glutamate synthase 1 [NADH], chloroplastic isoform X1 [K00264; EC 1.4.1.14]

## Modules complete in this genome
* Lysine biosynthesis, DAP aminotransferase pathway, aspartate => lysine (M00527)
* Valine/isoleucine biosynthesis, pyruvate => valine / 2-oxobutanoate => isoleucine (M00019)
* Serine biosynthesis, glycerate-3P => serine (M00020)
* Cysteine biosynthesis, serine => cysteine (M00021)
* Shikimate pathway, phosphoenolpyruvate + erythrose-4P => chorismate (M00022)
* Tryptophan biosynthesis, chorismate => tryptophan (M00023)
* Histidine biosynthesis, PRPP => histidine (M00026)
* Ornithine biosynthesis, glutamate => ornithine (M00028)
* Tyrosine biosynthesis, chorismate => arogenate => tyrosine (M00040)
* Citrate cycle, first carbon oxidation, oxaloacetate => 2-oxoglutarate (M00010)
* Glycolysis, core module involving three-carbon compounds (M00002)
* PRPP biosynthesis, ribose-5P => PRPP (M00005)
* Pentose phosphate pathway, non-oxidative phase, fructose-6P => ribose-5P (M00007)
* Proline biosynthesis, glutamate => proline (M00015)
* Methionine biosynthesis, aspartate => homoserine => methionine (M00017)
* Threonine biosynthesis, aspartate => homoserine => threonine (M00018)
* Isoleucine biosynthesis, threonine => 2-oxobutanoate => isoleucine (M00570)
* Leucine biosynthesis, 2-oxoisovalerate => 2-oxoisocaproate (M00432)
* Arginine biosynthesis, ornithine => arginine (M00844)
* Phenylalanine biosynthesis, chorismate => arogenate => phenylalanine (M00910)
